One subsystem of Model Exported from COBRA Toolbox (ashi198/GSMM_internship), a genome-scale metabolic model of an organism or community that the file does not name: 5 reactions and 6 genes.

1. (S)-3-Hydroxybutanoyl-coa[c] 3-epimerase
   (S)-3-hydroxybutanoyl-CoA(4-) <-> (R)-3-hydroxybutanoyl-CoA(4-)  (cytoplasm)
   Genes: 1A01.fsa_assembly.RAST.CDS.4787 or 1A01.fsa_assembly.RAST.CDS.3679

2. glutaryl-CoA dehydrogenase
   FAD + glutaryl-CoA(5-) + H+ -> crotonoyl-CoA(4-) + CO2 + FADH2  (cytoplasm)
   Genes: 1A01.fsa_assembly.RAST.CDS.265

3. acyl-CoA dehydrogenase (butanoyl-CoA), EC 1.3.1.44, 1.3.1.9, 1.3.99.2
   crotonoyl-CoA(4-) + H+ + NADH <-> Butanoyl-CoA + NAD+  (cytoplasm)
   Genes: 1A01.fsa_assembly.RAST.CDS.4491 or 1A01.fsa_assembly.RAST.CDS.266

4. acyl-CoA dehydrogenase (butanoyl-CoA)
   Butanoyl-CoA + FAD -> crotonoyl-CoA(4-) + FADH2  (cytoplasm)
   Genes: 1A01.fsa_assembly.RAST.CDS.265

5. succinate-semialdehyde dehydrogenase (NADP), reversible
   H2O + NADP+ + Succinic semialdehyde <-> 2 H+ + NADPH + Succinate  (cytoplasm)
   Genes: 1A01.fsa_assembly.RAST.CDS.2928

Genes: 1A01.fsa_assembly.RAST.CDS.4787, 1A01.fsa_assembly.RAST.CDS.3679, 1A01.fsa_assembly.RAST.CDS.4491, 1A01.fsa_assembly.RAST.CDS.266, 1A01.fsa_assembly.RAST.CDS.265, 1A01.fsa_assembly.RAST.CDS.2928

Subsystem: Butanoate metabolism